# Glycine, serine and threonine metabolism - Pseudarthrobacter sp. L1SW
KEGG pathway psls00260
Organism: Pseudarthrobacter sp. L1SW (Prokaryotes > Bacteria > Actinomycetota > Pseudarthrobacter)
Derived from the reference map by orthology, which does not show that the pathway is active here.
Only part of this genome's gene assignments is listed here.
Class: Metabolism > Amino acid metabolism

Threonine biosynthesis, aspartate => homoserine => threonine (module M00018, complete in this genome)
(1) L-Aspartate => 4-Phospho-L-aspartate. ATP + L-Aspartate <=> ADP + 4-Phospho-L-aspartate (R00480, EC 2.7.2.4). Catalysed by aspartate kinase: KTR40_02825.
(2) 4-Phospho-L-aspartate => L-Aspartate 4-semialdehyde. L-Aspartate 4-semialdehyde + Orthophosphate + NADP+ <=> 4-Phospho-L-aspartate + NADPH + H+ (R02291, EC 1.2.1.11). Catalysed by aspartate-semialdehyde dehydrogenase: asd (KTR40_13590).
(3) L-Aspartate 4-semialdehyde <=> L-Homoserine. L-Homoserine + NAD+ <=> L-Aspartate 4-semialdehyde + NADH + H+ (R01773, EC 1.1.1.3). Catalysed by homoserine dehydrogenase: KTR40_11755. Alternatively: L-Homoserine + NADP+ <=> L-Aspartate 4-semialdehyde + NADPH + H+ (R01775, EC 1.1.1.3). Catalysed by homoserine dehydrogenase: KTR40_11755.
(4) L-Homoserine => O-Phospho-L-homoserine. ATP + L-Homoserine <=> ADP + O-Phospho-L-homoserine (R01771, EC 2.7.1.39). Catalysed by homoserine kinase: thrB (KTR40_11745).
(5) O-Phospho-L-homoserine => L-Threonine. O-Phospho-L-homoserine + H2O <=> L-Threonine + Orthophosphate (R01466, EC 4.2.3.1). Catalysed by threonine synthase: thrC (KTR40_11750).

Betaine degradation, bacteria, betaine => pyruvate (module M00975, complete in this genome)
(1) Betaine => N,N-Dimethylglycine. Betaine + NADH + H+ + Oxygen <=> N,N-Dimethylglycine + NAD+ + Formaldehyde + H2O (R13016, EC 1.14.13.251). Catalysed by glycine betaine monooxygenase A: KTR40_08575; glycine betaine monooxygenase B: KTR40_08570.
(2) N,N-Dimethylglycine => Sarcosine. N,N-Dimethylglycine + Tetrahydrofolate + Oxygen <=> Sarcosine + 5,10-Methylenetetrahydrofolate + Hydrogen peroxide (R01564, EC 1.5.3.10). Catalysed by dimethylglycine oxidase: KTR40_00965.
(3) Sarcosine => Glycine. Sarcosine + H2O + Oxygen <=> Glycine + Formaldehyde + Hydrogen peroxide (R00610, EC 1.5.3.1). Catalysed by sarcosine oxidase: KTR40_17260, KTR40_17765; sarcosine oxidase, subunit alpha: KTR40_00840; sarcosine oxidase, subunit beta: KTR40_00850; sarcosine oxidase, subunit delta: KTR40_00845; sarcosine oxidase, subunit gamma: KTR40_00835. Alternatively: Sarcosine + Tetrahydrofolate + Oxygen <=> Glycine + 5,10-Methylenetetrahydrofolate + Hydrogen peroxide (R12967, EC 1.5.3.24). Catalysed by sarcosine oxidase, subunit alpha: KTR40_00840; sarcosine oxidase, subunit beta: KTR40_00850; sarcosine oxidase, subunit delta: KTR40_00845; sarcosine oxidase, subunit gamma: KTR40_00835.
(4) Glycine <=> L-Serine. 5,10-Methylenetetrahydrofolate + Glycine + H2O <=> Tetrahydrofolate + L-Serine (R00945, EC 2.1.2.1). Catalysed by glycine hydroxymethyltransferase: KTR40_00855, KTR40_05465, KTR40_16090.
(5) L-Serine => Pyruvate. L-Serine <=> Pyruvate + Ammonia (R00220, EC 4.3.1.17, 4.3.1.19). Catalysed by L-serine dehydratase: KTR40_00830, KTR40_03810, KTR40_16085; threonine dehydratase: ilvA (KTR40_05705), KTR40_16785.

Serine biosynthesis, glycerate-3P => serine (module M00020, complete in this genome)
(1) 3-Phospho-D-glycerate <=> 3-Phosphonooxypyruvate. 3-Phospho-D-glycerate + NAD+ <=> 3-Phosphonooxypyruvate + NADH + H+ (R01513, EC 1.1.1.95). Catalysed by D-3-phosphoglycerate dehydrogenase / 2-oxoglutarate reductase: serA (KTR40_11345).
(2) 3-Phosphonooxypyruvate <=> O-Phospho-L-serine. O-Phospho-L-serine + 2-Oxoglutarate <=> 3-Phosphonooxypyruvate + L-Glutamate (R04173, EC 2.6.1.52). Catalysed by phosphoserine aminotransferase: serC (KTR40_03920).
(3) O-Phospho-L-serine => L-Serine. O-Phospho-L-serine + H2O <=> L-Serine + Orthophosphate (R00582, EC 3.1.3.3). Catalysed by phosphoserine phosphatase: serB (KTR40_09070).

Glycine cleavage system (module M00621, complete in this genome)
(1) Glycine + Lipoylprotein <=> [Protein]-S8-aminomethyldihydrolipoyllysine + CO2 (R03425, EC 1.4.4.2). Catalysed by glycine cleavage system P protein (glycine dehydrogenase): gcvP (KTR40_03800), gcvP (KTR40_16105).
(2) [Protein]-S8-aminomethyldihydrolipoyllysine + Tetrahydrofolate <=> Dihydrolipoylprotein + 5,10-Methylenetetrahydrofolate + Ammonia (R04125, EC 2.1.2.10). Catalysed by glycine cleavage system T protein (aminomethyltransferase): gcvT (KTR40_03805), gcvT (KTR40_16100).
(3) Dihydrolipoylprotein => Lipoylprotein. Dihydrolipoylprotein + NAD+ <=> Lipoylprotein + NADH + H+ (R03815, EC 1.8.1.4). Catalysed by dihydrolipoyl dehydrogenase: lpdA (KTR40_07720).
(4) From the substrate of step 2: Glycine + Tetrahydrofolate => Ammonia + 5,10-Methylenetetrahydrofolate. Glycine + Tetrahydrofolate + NAD+ <=> 5,10-Methylenetetrahydrofolate + Ammonia + CO2 + NADH + H+ (R01221, EC 1.4.1.27). Catalysed by glycine cleavage system P protein (glycine dehydrogenase): gcvP; dihydrolipoyl dehydrogenase: lpdA; glycine cleavage system T protein (aminomethyltransferase): gcvT; glycine cleavage system H protein: gcvH (KTR40_07375), gcvH (KTR40_16095).

Further reactions
L-Serine + L-Homocysteine => L-Cystathionine. L-Serine + L-Homocysteine <=> L-Cystathionine + H2O (R01290, EC 4.2.1.22). Catalysed by cystathionine beta-synthase: KTR40_13735.
Betaine aldehyde => Betaine. Betaine aldehyde + NAD+ + H2O <=> Betaine + NADH + 2 H+ (R02565, EC 1.2.1.8). Catalysed by betaine-aldehyde dehydrogenase: KTR40_13915, KTR40_17870.
Betaine aldehyde => Betaine. Betaine aldehyde + NADP+ + H2O <=> Betaine + NADPH + 2 H+ (R02566, EC 1.2.1.8). Catalysed by betaine-aldehyde dehydrogenase: KTR40_13915, KTR40_17870.
L-2,4-Diaminobutanoate => 1,3-Diaminopropane. L-2,4-Diaminobutanoate <=> 1,3-Diaminopropane + CO2 (R07650, EC 4.1.1.86). Catalysed by L-2,4-diaminobutyrate decarboxylase: KTR40_02070.
L-Threonine <=> Glycine. L-Threonine <=> Glycine + Acetaldehyde (R00751, EC 4.1.2.48). Catalysed by threonine aldolase: KTR40_07935.
Glycine <=> L-2-Amino-3-oxobutanoic acid. Acetyl-CoA + Glycine <=> CoA + L-2-Amino-3-oxobutanoic acid (R00371, EC 2.3.1.29). Catalysed by glycine C-acetyltransferase: KTR40_06320.
Creatine => Sarcosine. Creatine + H2O <=> Sarcosine + Urea (R01566, EC 3.5.3.3). Catalysed by creatinase: KTR40_00995.
Glycine <=> L-Allothreonine. L-Allothreonine <=> Glycine + Acetaldehyde (R06171, EC 4.1.2.48). Catalysed by threonine aldolase: KTR40_07935.
L-Threonine => 2-Oxobutanoate. L-Threonine <=> 2-Oxobutanoate + Ammonia (R00996, EC 4.3.1.19). Catalysed by threonine dehydratase: ilvA, KTR40_16785.
L-Threonine => L-2-Amino-3-oxobutanoic acid. L-Threonine + NAD+ <=> L-2-Amino-3-oxobutanoic acid + NADH + H+ (R01465, EC 1.1.1.103). Catalysed by threonine 3-dehydrogenase: tdh (KTR40_06315).
L-Serine => L-Cysteine. L-Serine + Hydrogen sulfide <=> L-Cysteine + H2O (R00891, EC 4.2.1.22). Catalysed by cystathionine beta-synthase: KTR40_13735.
L-Serine => L-Tryptophan. L-Serine + Indoleglycerol phosphate <=> L-Tryptophan + D-Glyceraldehyde 3-phosphate + H2O (R02722, EC 4.2.1.20). Catalysed by tryptophan synthase alpha chain: trpA (KTR40_08120); tryptophan synthase beta chain: trpB (KTR40_08115).
D-Glycerate => 2-Phospho-D-glycerate. D-Glycerate + ATP <=> 2-Phospho-D-glycerate + ADP (R08572, EC 2.7.1.165). Catalysed by glycerate 2-kinase: KTR40_01075, KTR40_16905.
2-Phospho-D-glycerate <=> 3-Phospho-D-glycerate (R01518, EC 5.4.2.11). Catalysed by 2,3-bisphosphoglycerate-dependent phosphoglycerate mutase: KTR40_03600.

Modules complete in this genome
Serine biosynthesis, glycerate-3P => serine (M00020)
Threonine biosynthesis, aspartate => homoserine => threonine (M00018)
Glycine cleavage system (M00621)
Betaine degradation, bacteria, betaine => pyruvate (M00975)
